Sulfur cycle - Rubrobacter xylanophilus
KEGG pathway rxy01320
Organism: Rubrobacter xylanophilus (Prokaryotes > Bacteria > Actinomycetota > Rubrobacter)
Projected from a reference pathway through KEGG orthologs, so not all of it need apply to this organism.
Class: Pathway map

Assimilatory sulfate reduction, sulfate => H2S (module M00176, partly present)
(1) Sulfate => Adenylyl sulfate. ATP + Sulfate <=> Diphosphate + Adenylyl sulfate (R00529, EC 2.7.7.4). Catalysed by sulfate adenylyltransferase: Rxyl_0966.
(2) Adenylyl sulfate => 3'-Phosphoadenylyl sulfate. ATP + Adenylyl sulfate <=> ADP + 3'-Phosphoadenylyl sulfate (R00509, EC 2.7.1.25). Catalysed by adenylylsulfate kinase: Rxyl_0967, Rxyl_2355.
(3) 3'-Phosphoadenylyl sulfate => Sulfite. Thioredoxin + 3'-Phosphoadenylyl sulfate <=> Thioredoxin disulfide + Sulfite + Adenosine 3',5'-bisphosphate (R02021, EC 1.8.4.8). Catalysed by phosphoadenosine phosphosulfate reductase: Rxyl_0962.
(4) Sulfite => Hydrogen sulfide. Reaction R00858 or R00859. No gene is listed for this step.

Further reactions
Hydrogen sulfide => L-Cysteine. O-Acetyl-L-serine + Hydrogen sulfide <=> L-Cysteine + Acetate (R00897, EC 2.5.1.47). Catalysed by cysteine synthase: Rxyl_0463, Rxyl_0763, Rxyl_3192.
